A KEGG organism pathway
Organism: Psychrobacter sp. SC65A.3 (Prokaryotes > Bacteria > other Gammaproteobacteria > Psychrobacter)
Genes are placed on KEGG's reference pathway by orthology. The organism may not use every step.
Only part of this genome's gene assignments is listed here.

Interactions and regulation (reference wiring, genes placed by orthology)
ampC inhibits beta-Lactam antibiotics.

Genes
ampC (SC65A3_00758): beta-lactamase class C [K01467; EC 3.5.2.6]

This pathway is beta-Lactam resistance - Psychrobacter sp. SC65A.3.
KEGG pathway psye01501
Class: Human Diseases > Drug resistance: antimicrobial
